Lactobacillus sp. UBA5814 (Tjmoutinho/Lactobacillus): Reactions with no subsystem (part 1 of 2)
Organism: Lactobacillus sp. UBA5814
241 reactions and 132 genes.

- 24 CDPglycerol + Diglucosyl-1,2 diisohexadecanoylglycerol <-> 24 CMP + 24 H+ + Isohexadecanoyllipoteichoic acid (n=24), linked, unsubstituted in the cytosol. isohexadecanoyl-lipoteichoic acid synthesis (n=24), linked, unsubstituted (EC 2.7.8.12), encoded by 1946730_._3_._peg_._1156.
- 24 ATP + 24 D-Alanine + Isohexadecanoyllipoteichoic acid (n=24), linked, unsubstituted -> 24 PPi + 24 AMP + 48 H+ + Isohexadecanoyllipoteichoic acid (n=24), linked, D-alanine substituted in the cytosol. isohexadecanoyl-lipoteichoic acid synthesis (n=24), unlinked, D-alanine substituted, encoded by 1946730_._3_._peg_._700.
- 24 UDP-glucose + Isohexadecanoyllipoteichoic acid (n=24), linked, unsubstituted <-> 24 UDP + Isohexadecanoyllipoteichoic acid (n=24), linked, glucose substituted in the cytosol. isohexadecanoyl-lipoteichoic acid synthesis (n=24), linked, glucose substituted (EC 2.4.1.52), encoded by 1946730_._3_._peg_._474.
- CoA + Myristoyl-ACP <-> Myristoyl-CoA + ACP in the cytosol. [Acyl-carrier-protein] acetyltransferase, encoded by 1946730_._3_._peg_._736.
- CoA + H+ + Octodecanoyl-ACP <-> strcoa + ACP in the cytosol. stearyl-ACP:[acyl-carrier-protein] transferase (EC 2.3.1.3), encoded by 1946730_._3_._peg_._736.
- CoA + 2 H+ + 13-methyl-tetra-decanoyl-ACP <-> fa3coa + ACP in the cytosol. 13-methyl-tetra-decanoyl-ACP:[acyl-carrier-protein] transferase (EC 2.3.1.0), encoded by 1946730_._3_._peg_._736.
- 2-Methylbutyryl-CoA + ACP <-> CoA + H+ + 2-methylbutyryl-ACP in the cytosol. 2-methylbutanoyl-CoA:[acyl-carrier-protein] transferase (EC 2.3.1.0), encoded by 1946730_._3_._peg_._736.
- Malonyl-acyl-carrierprotein- + 2-methylbutyryl-ACP -> CO2 + ACP + 4-methyl-3-oxo-hexanoyl-ACP in the cytosol. 4-methyl-3-oxo-hexanoyl-ACP:malonyl-[acyl-carrier-protein] C-acyltransferase (decarboxylating) (EC 2.3.1.0), encoded by 1946730_._3_._peg_._734 and 1946730_._3_._peg_._738.
- Isobutyryl-CoA + ACP <-> CoA + H+ + isobutyryl-ACP in the cytosol. 2-methylpropionyl-CoA:[acyl-carrier-protein] transferase (EC 2.3.1.0), encoded by 1946730_._3_._peg_._736.
- Malonyl-acyl-carrierprotein- + isobutyryl-ACP -> CO2 + ACP + 4-methyl-3-oxo-pentanoyl-ACP in the cytosol. 2-methylpropionyl-ACP:malonyl-[acyl-carrier-protein] C-acyltransferase (decarboxylating) (EC 2.3.1.0), encoded by 1946730_._3_._peg_._734 and 1946730_._3_._peg_._738.
- CoA + 2 H+ + 14-methyl-hexa-decanoyl-ACP <-> fa12coa + ACP in the cytosol. 14-methyl-hexa-decanoyl-ACP:[acyl-carrier-protein] transferase (EC 2.3.1.0), encoded by 1946730_._3_._peg_._736.
- fa12coa + 1-anteisoheptadecanoyl-sn-glycerol 3-phosphate -> CoA + H+ + 1,2-dianteisoheptadecanoyl-sn-glycerol 3-phosphate in the cytosol. anteisoheptadecanoyl-1-acylglycerol-3-phosphate O-acyltransferase (EC 2.3.1.51), no gene assigned.
- CTP + 1,2-dianteisoheptadecanoyl-sn-glycerol 3-phosphate <-> PPi + H+ + CDP-1,2-dianteisoheptadecanoylglycerol in the cytosol. anteisoheptadecanoyl-phosphatidate cytidylyltransferase (EC 2.7.7.41), encoded by 1946730_._3_._peg_._582.
- Glycerol-3-phosphate + CDP-1,2-dianteisoheptadecanoylglycerol <-> CMP + Dianteisoheptadecanoylphosphatidylglycerophosphate in the cytosol. anteisoheptadecanoyl-CDPdiacylglycerol:sn-glycerol-3-phosphate 3-phosphatidyltransferase (EC 2.7.8.5), encoded by 1946730_._3_._peg_._686.
- H2O + Dianteisoheptadecanoylphosphatidylglycerophosphate -> Phosphate + H+ + Dianteisoheptadecanoylphosphatidylglycerol in the cytosol. anteisoheptadecanoyl-Phosphatidylglycerophosphate phosphohydrolase (EC 3.1.3.27), no gene assigned.
- 2 Dianteisoheptadecanoylphosphatidylglycerol -> Glycerol + Anteisoheptadecanoylcardiolipin (B. subtilis) in the cytosol. anteisoheptadecanoyl-cardiolipin synthase, no gene assigned.
- 41.2914 ATP + 0.00793966 NAD + 0.00793966 NADP + 0.00793966 CoA + 0.00793966 FAD + 0.00793966 Pyridoxal phosphate + 0.00793966 S-Adenosyl-L-methionine + 0.261005 L-Glutamate + 0.00793966 Heme + 0.00793966 Mn2+ + 0.409331 Glycine + 0.00793966 Zn2+ + 0.267561 L-Alanine + 0.0424026 GTP + 0.323695 L-Lysine + 0.148326 L-Aspartate + 0.00793966 GSH + 0.00793966 Sulfate + 0.193398 L-Arginine + 0.0261242 CTP + 0.261005 L-Glutamine + 0.216753 L-Serine + 0.00793966 TPP + 0.00793966 Cu2+ + 0.113498 L-Methionine + 0.0282247 UTP + 0.00793966 Ca2+ + 0.0544956 L-Tryptophan + 0.176189 L-Phenylalanine + 41.257 H+ + 0.11104 L-Tyrosine + 0.056954 L-Cysteine + 0.00793966 Tetrahydrofolate + 0.00793966 Cl- + 0.34746 L-Leucine + 0.0153431 dATP + 0.00793966 Putrescine + 0.0819482 L-Histidine + 0.161028 L-Proline + 0.148326 L-Asparagine + 0.00793966 Co2+ + 0.307716 L-Valine + 0.186842 L-Threonine + 0.00793966 Calomide + 0.00793966 10-Formyltetrahydrofolate + 0.00793966 K+ + 0.00793966 Riboflavin + 0.0115322 dGTP + 0.00793966 Mg + 0.00793966 Spermidine + 0.270429 L-Isoleucine + 0.00793966 5-Methyltetrahydrofolate + 0.0115322 dCTP + 0.0153431 TTP + 0.00793966 Siroheme + 0.00180606 Bactoprenyl diphosphate + 0.00793966 Fe2+ + 0.00793966 fe3 + 0.00180606 tcam + 0.00793966 ACP + 0.00793966 2-Demethylmenaquinone 8 + 0.00793966 Menaquinone 8 + 0.00858713 phosphatidylethanolamine dioctadecanoyl + 0.00858713 Phosphatidylglycerol dioctadecanoyl + 0.00793966 Ubiquinone-8 + 0.00180606 Peptidoglycan polymer (n subunits) + 0.00180606 glycerol teichoic acid (n=45), linked, unsubstituted + 0.00180606 glycerol teichoic acid (n=45), linked, D-ala substituted + 0.00180606 glycerol teichoic acid (n=45), linked, glucose substituted + 0.00858713 Diisoheptadecanoylphosphatidylethanolamine + 0.00858713 Dianteisoheptadecanoylphosphatidylethanolamine + 0.00858713 Diisoheptadecanoylphosphatidylglycerol + 0.00858713 Dianteisoheptadecanoylphosphatidylglycerol + 0.00180606 Stearoyllipoteichoic acid (n=24), linked, unsubstituted + 0.00180606 Isoheptadecanoyllipoteichoic acid (n=24), linked, unsubstituted + 0.00180606 Anteisoheptadecanoyllipoteichoic acid (n=24), linked, unsubstituted + 0.00180606 Stearoyllipoteichoic acid (n=24), linked, glucose substituted + 0.00180606 Isoheptadecanoyllipoteichoic acid (n=24), linked, glucose substituted + 0.00180606 Anteisoheptadecanoyllipoteichoic acid (n=24), linked, glucose substituted + 0.00180606 Stearoyllipoteichoic acid (n=24), linked, N-acetyl-D-glucosamine + 0.00180606 Isoheptadecanoyllipoteichoic acid (n=24), linked, N-acetyl-D-glucosamine + 0.00180606 Anteisoheptadecanoyllipoteichoic acid (n=24), linked, N-acetyl-D-glucosamine + 0.00180606 Stearoyllipoteichoic acid (n=24), linked, D-alanine substituted + 0.00180606 Isoheptadecanoyllipoteichoic acid (n=24), linked, D-alanine substituted + 0.00180606 Anteisoheptadecanoyllipoteichoic acid (n=24), linked, D-alanine substituted + 0.00858713 Stearoylcardiolipin (B. subtilis) + 0.00858713 Isoheptadecanoylcardiolipin (B. subtilis) + 0.00858713 Anteisoheptadecanoylcardiolipin (B. subtilis) + Protein biosynthesis + DNA replication + RNA transcription -> 45.354 H2O + 41.257 ADP + 41.2491 Phosphate + 0.184897 PPi + 0.00793966 Dimethylbenzimidazole + 0.00793966 Cobinamide + Biomass + 0.00793966 apo-ACP + 0.00722423 Peptidoglycan polymer (n-1 subunits) in the cytosol. GramPositiveBiomass auto biomass, no gene assigned.
- Undecaprenyl-diphospho-N-acetylmuramoyl--N-acetylglucosamine-L-ala-D-glu-meso-2-6-diaminopimeloyl-D-ala-D-ala + Peptidoglycan polymer (n-1 subunits) <-> Bactoprenyl diphosphate + Peptidoglycan polymer (n subunits) in the cytosol. Peptidoglycan subunit synthesis, encoded by 1946730_._3_._peg_._512 or 1946730_._3_._peg_._948.
- Prenol-45n teichoic acid-glucose substituted + Peptidoglycan polymer (n-1 subunits) -> H+ + Undecaprenylphosphate + glycerol teichoic acid (n=45), linked, glucose substituted in the cytosol. Teichoic acid (glucose substituted) export (EC 3.6.3.40), no gene assigned.
- Prenol-45n teichoic acid-alanine substituted + Peptidoglycan polymer (n-1 subunits) -> H+ + Undecaprenylphosphate + glycerol teichoic acid (n=45), linked, D-ala substituted in the cytosol. Teichoic acid (D-alanine substituted) export (EC 3.6.3.40), no gene assigned.
- Prenol-45n teichoic acid + Peptidoglycan polymer (n-1 subunits) -> H+ + Undecaprenylphosphate + glycerol teichoic acid (n=45), linked, unsubstituted in the cytosol. Teichoic acid (unsubstituted) export (EC 3.6.3.40), no gene assigned.
- L-Serine + CDP-1,2-dianteisoheptadecanoylglycerol -> CMP + 2 H+ + Dianteisoheptadecanoylphosphatidylserine in the cytosol. anteisoheptadecanoyl-CDPdiacylglycerol-serine O-phosphatidyltransferase (EC 2.7.8.8), no gene assigned.
- 2 H+ + Dianteisoheptadecanoylphosphatidylserine -> CO2 + Dianteisoheptadecanoylphosphatidylethanolamine in the cytosol. anteisoheptadecanoyl-phosphatidylserine decarboxylase (EC 4.1.1.65), no gene assigned.
- H2O + 1,2-dianteisoheptadecanoyl-sn-glycerol 3-phosphate -> Phosphate + H+ + 1,2-Dianteisoheptadecanoyl-sn-glycerol in the cytosol. anteisoheptadecanoyl-phosphatidic acid phosphatase (EC 3.1.3.4), no gene assigned.
- UDP-glucose + 1,2-Dianteisoheptadecanoyl-sn-glycerol -> UDP + Monoglucosyl-1,2 dianteisoheptadecanoylglycerol in the cytosol. anteisoheptadecanoyl-UDP-glucosyltransferase (monoglucosyl), no gene assigned.
- UDP-glucose + Monoglucosyl-1,2 dianteisoheptadecanoylglycerol -> UDP + Diglucosyl-1,2 dianteisoheptadecanoylglycerol in the cytosol. anteisoheptadecanoyl-UDP-glucosyltransferase (diglucosyl), no gene assigned.
- 24 CDPglycerol + Diglucosyl-1,2 dianteisoheptadecanoylglycerol <-> 24 CMP + 24 H+ + Anteisoheptadecanoyllipoteichoic acid (n=24), linked, unsubstituted in the cytosol. anteisoheptadecanoyl-lipoteichoic acid synthesis (n=24), linked, unsubstituted (EC 2.7.8.12), encoded by 1946730_._3_._peg_._1156.
- 24 UDP-glucose + Anteisoheptadecanoyllipoteichoic acid (n=24), linked, unsubstituted <-> 24 UDP + Anteisoheptadecanoyllipoteichoic acid (n=24), linked, glucose substituted in the cytosol. anteisoheptadecanoyl-lipoteichoic acid synthesis (n=24), linked, glucose substituted (EC 2.4.1.52), encoded by 1946730_._3_._peg_._474.
- 24 ATP + 24 D-Alanine + Anteisoheptadecanoyllipoteichoic acid (n=24), linked, unsubstituted -> 24 PPi + 24 AMP + 48 H+ + Anteisoheptadecanoyllipoteichoic acid (n=24), linked, D-alanine substituted in the cytosol. anteisoheptadecanoyl-lipoteichoic acid synthesis (n=24), unlinked, D-alanine substituted, encoded by 1946730_._3_._peg_._700.
- 24 UDP-N-acetylglucosamine + Anteisoheptadecanoyllipoteichoic acid (n=24), linked, unsubstituted -> 24 UDP + Anteisoheptadecanoyllipoteichoic acid (n=24), linked, N-acetyl-D-glucosamine in the cytosol. anteisoheptadecanoyl-lipoteichoic acid synthesis (n=24), linked, N-acetylglucosamine substituted (EC 2.7.8.-), no gene assigned.
- Glycerol-3-phosphate + fa12coa -> CoA + 1-anteisoheptadecanoyl-sn-glycerol 3-phosphate in the cytosol. anteisoheptadecanoyl-glycerol-3-phosphate O-acyltransferase (EC 2.3.1.15), no gene assigned.
- CoA + 2 H+ + 12-methyl-tetra-decanoyl-ACP <-> fa4coa + ACP in the cytosol. 12-methyl-tetra-decanoyl-ACP:[acyl-carrier-protein] transferase (EC 2.3.1.0), encoded by 1946730_._3_._peg_._736.
- CoA + 2 H+ + 12-methyl-tridecanoyl-ACP <-> fa1coa + ACP in the cytosol. 12-methyl-tridecanoyl-ACP:[acyl-carrier-protein] transferase (EC 2.3.1.0), encoded by 1946730_._3_._peg_._736.
- CoA + 2 H+ + 15-methyl-hexa-decanoyl-ACP <-> fa11coa + ACP in the cytosol. 15-methyl-hexa-decanoyl-ACP:[acyl-carrier-protein] transferase (EC 2.3.1.0), encoded by 1946730_._3_._peg_._736.
- fa11coa + 1-isoheptadecanoyl-sn-glycerol 3-phosphate -> CoA + H+ + 1,2-diisoheptadecanoyl-sn-glycerol 3-phosphate in the cytosol. isoheptadecanoyl-1-acylglycerol-3-phosphate O-acyltransferase (EC 2.3.1.51), no gene assigned.
- CTP + 1,2-diisoheptadecanoyl-sn-glycerol 3-phosphate <-> PPi + H+ + CDP-1,2-diisoheptadecanoylglycerol in the cytosol. isoheptadecanoyl-phosphatidate cytidylyltransferase (EC 2.7.7.41), encoded by 1946730_._3_._peg_._582.
- Glycerol-3-phosphate + CDP-1,2-diisoheptadecanoylglycerol <-> CMP + Diisoheptadecanoylphosphatidylglycerophosphate in the cytosol. isoheptadecanoyl-CDPdiacylglycerol:sn-glycerol-3-phosphate 3-phosphatidyltransferase (EC 2.7.8.5), encoded by 1946730_._3_._peg_._686.
- H2O + Diisoheptadecanoylphosphatidylglycerophosphate -> Phosphate + H+ + Diisoheptadecanoylphosphatidylglycerol in the cytosol. isoheptadecanoyl-Phosphatidylglycerophosphate phosphohydrolase (EC 3.1.3.27), no gene assigned.
- 2 Diisoheptadecanoylphosphatidylglycerol -> Glycerol + Isoheptadecanoylcardiolipin (B. subtilis) in the cytosol. isoheptadecanoyl-cardiolipin synthase, no gene assigned.
- L-Serine + CDP-1,2-diisoheptadecanoylglycerol -> CMP + 2 H+ + Diisoheptadecanoylphosphatidylserine in the cytosol. isoheptadecanoyl-CDPdiacylglycerol-serine O-phosphatidyltransferase (EC 2.7.8.8), no gene assigned.
- 2 H+ + Diisoheptadecanoylphosphatidylserine -> CO2 + Diisoheptadecanoylphosphatidylethanolamine in the cytosol. isoheptadecanoyl-phosphatidylserine decarboxylase (EC 4.1.1.65), no gene assigned.
- ADP + 1,2-diisoheptadecanoyl-sn-glycerol 3-phosphate -> ATP + 1,2-Diisoheptadecanoyl-sn-glycerol in the cytosol. isoheptadecanoyl-Diacylglycerol kinase (EC 2.7.1.107), no gene assigned.
- UDP-glucose + 1,2-Diisoheptadecanoyl-sn-glycerol -> UDP + Monoglucosyl-1,2 diisoheptadecanoylglycerol in the cytosol. isoheptadecanoyl-UDP-glucosyltransferase (monoglucosyl), no gene assigned.
- UDP-glucose + Monoglucosyl-1,2 diisoheptadecanoylglycerol -> UDP + Diglucosyl-1,2 diisoheptadecanoylglycerol in the cytosol. isoheptadecanoyl-UDP-glucosyltransferase (diglucosyl), no gene assigned.
- 24 CDPglycerol + Diglucosyl-1,2 diisoheptadecanoylglycerol <-> 24 CMP + 24 H+ + Isoheptadecanoyllipoteichoic acid (n=24), linked, unsubstituted in the cytosol. isoheptadecanoyl-lipoteichoic acid synthesis (n=24), linked, unsubstituted (EC 2.7.8.12), encoded by 1946730_._3_._peg_._1156.
- 24 UDP-glucose + Isoheptadecanoyllipoteichoic acid (n=24), linked, unsubstituted <-> 24 UDP + Isoheptadecanoyllipoteichoic acid (n=24), linked, glucose substituted in the cytosol. isoheptadecanoyl-lipoteichoic acid synthesis (n=24), linked, glucose substituted (EC 2.4.1.52), encoded by 1946730_._3_._peg_._474.
- 24 ATP + 24 D-Alanine + Isoheptadecanoyllipoteichoic acid (n=24), linked, unsubstituted -> 24 PPi + 24 AMP + 48 H+ + Isoheptadecanoyllipoteichoic acid (n=24), linked, D-alanine substituted in the cytosol. isoheptadecanoyl-lipoteichoic acid synthesis (n=24), unlinked, D-alanine substituted, encoded by 1946730_._3_._peg_._700.
- 24 UDP-N-acetylglucosamine + Isoheptadecanoyllipoteichoic acid (n=24), linked, unsubstituted -> 24 UDP + Isoheptadecanoyllipoteichoic acid (n=24), linked, N-acetyl-D-glucosamine in the cytosol. isoheptadecanoyl-lipoteichoic acid synthesis (n=24), linked, N-acetylglucosamine substituted (EC 2.7.8.-), no gene assigned.
- Glycerol-3-phosphate + fa11coa -> CoA + 1-isoheptadecanoyl-sn-glycerol 3-phosphate in the cytosol. isoheptadecanoyl-glycerol-3-phosphate O-acyltransferase (EC 2.3.1.15), no gene assigned.
- CoA + 2 H+ + 14-methyl-pentadecanoyl-ACP <-> fa6coa + ACP in the cytosol. 14-methyl-pentadecanoyl-ACP:[acyl-carrier-protein] transferase (EC 2.3.1.0), encoded by 1946730_._3_._peg_._736.
- Isovaleryl-CoA + ACP <-> CoA + H+ + isovaleryl-ACP in the cytosol. 3-methylbutanoyl-CoA:[acyl-carrier-protein] transferase (EC 2.3.1.0), encoded by 1946730_._3_._peg_._736.
- Malonyl-acyl-carrierprotein- + isovaleryl-ACP -> CO2 + ACP + 5-methyl-3-oxo-hexanoyl-ACP in the cytosol. 3-methylbutanoyl-ACP:malonyl-[acyl-carrier-protein] C-acyltransferase (decarboxylating) (EC 2.3.1.0), encoded by 1946730_._3_._peg_._734 and 1946730_._3_._peg_._738.
- NADPH + H+ + 5-methyl-3-oxo-hexanoyl-ACP -> NADP + 5-methyl-3-hydroxy-hexanoyl-ACP in the cytosol. 5-methyl-3-oxo-hexanoyl-ACP:NADP+ oxidoreductase (EC 1.1.1.0), no gene assigned.
- 5-methyl-3-hydroxy-hexanoyl-ACP -> H2O + 5-methyl-trans-hex-2-enoyl-ACP in the cytosol. 5-methyl-3-hydroxy-hexanoyl-ACP hydro-lyase (EC 4.2.1.0), no gene assigned.
- NADH + H+ + 5-methyl-trans-hex-2-enoyl-ACP -> NAD + 5-methyl-hexanoyl-ACP in the cytosol. 5-methyl-trans-hex-2-enoyl-ACP:NAD+ oxidoreductase (A-specific) (EC 1.3.1.0), encoded by 1946730_._3_._peg_._744.
- Malonyl-acyl-carrierprotein- + 5-methyl-hexanoyl-ACP -> CO2 + ACP + 7-methyl-3-oxo-octanoyl-ACP in the cytosol. 5-methyl-hexanoyl-ACP:malonyl-[acyl-carrier-protein] C-acyltransferase (decarboxylating) (EC 2.3.1.0), encoded by 1946730_._3_._peg_._734 and 1946730_._3_._peg_._738.
- NADPH + H+ + 7-methyl-3-oxo-octanoyl-ACP -> NADP + 7-methyl-3-hydroxy-octanoyl-ACP in the cytosol. 7-methyl-3-oxo-octanoyl-ACP:NADP+ oxidoreductase (EC 1.1.1.0), no gene assigned.
- 7-methyl-3-hydroxy-octanoyl-ACP -> H2O + 7-methyl-trans-oct-2-enoyl-ACP in the cytosol. 7-methyl-3-hydroxy-octanoyl-ACP hydro-lyase (EC 4.2.1.0), no gene assigned.
- NADH + H+ + 7-methyl-trans-oct-2-enoyl-ACP -> NAD + 7-methyl-octanoyl-ACP in the cytosol. 7-methyl-trans-oct-2-enoyl-ACP:NAD+ oxidoreductase (A-specific) (EC 1.3.1.0), encoded by 1946730_._3_._peg_._744.
- Malonyl-acyl-carrierprotein- + 7-methyl-octanoyl-ACP -> CO2 + ACP + 9-methyl-3-oxo-decanoyl-ACP in the cytosol. 7-methyl-octanoyl-ACP:malonyl-[acyl-carrier-protein] C-acyltransferase (decarboxylating) (EC 2.3.1.0), encoded by 1946730_._3_._peg_._734 and 1946730_._3_._peg_._738.
- NADPH + H+ + 9-methyl-3-oxo-decanoyl-ACP -> NADP + 9-methyl-3-hydroxy-decanoyl-ACP in the cytosol. 9-methyl-3-oxo-decanoyl-ACP:NADP+ oxidoreductase (EC 1.1.1.0), no gene assigned.
- 9-methyl-3-hydroxy-decanoyl-ACP -> H2O + 9-methyl-trans-dec-2-enoyl-ACP in the cytosol. 9-methyl-3-hydroxy-decanoyl-ACP hydro-lyase (EC 4.2.1.0), no gene assigned.
- NADH + H+ + 9-methyl-trans-dec-2-enoyl-ACP -> NAD + 9-methyl-decanoyl-ACP in the cytosol. 9-methyl-trans-dec-2-enoyl-ACP:NAD+ oxidoreductase (A-specific) (EC 1.3.1.0), encoded by 1946730_._3_._peg_._744.
- Malonyl-acyl-carrierprotein- + 9-methyl-decanoyl-ACP -> CO2 + ACP + 11-methyl-3-oxo-dodecanoyl-ACP in the cytosol. 9-methyl-decanoyl-ACP:malonyl-[acyl-carrier-protein] C-acyltransferase (decarboxylating) (EC 2.3.1.0), encoded by 1946730_._3_._peg_._734 and 1946730_._3_._peg_._738.
- NADPH + H+ + 11-methyl-3-oxo-dodecanoyl-ACP -> NADP + 11-methyl-3-hydroxy-dodecanoyl-ACP in the cytosol. 11-methyl-3-oxo-dodecanoyl-ACP:NADP+ oxidoreductase (EC 1.1.1.0), no gene assigned.
- 11-methyl-3-hydroxy-dodecanoyl-ACP -> H2O + 11-methyl-trans-dodec-2-enoyl-ACP in the cytosol. 11-methyl-3-hydroxy-dodecanoyl-ACP hydro-lyase (EC 4.2.1.0), no gene assigned.
- NADH + H+ + 11-methyl-trans-dodec-2-enoyl-ACP -> NAD + 11-methyl-dodecanoyl-ACP in the cytosol. 11-methyl-trans-dodec-2-enoyl-ACP:NAD+ oxidoreductase (A-specific) (EC 1.3.1.0), encoded by 1946730_._3_._peg_._744.
- Malonyl-acyl-carrierprotein- + 11-methyl-dodecanoyl-ACP -> CO2 + ACP + 13-methyl-3-oxo-tetra-decanoyl-ACP in the cytosol. 11-methyl-dodecanoyl-ACP:malonyl-[acyl-carrier-protein] C-acyltransferase (decarboxylating) (EC 2.3.1.0), encoded by 1946730_._3_._peg_._734 and 1946730_._3_._peg_._738.
- NADPH + H+ + 13-methyl-3-oxo-tetra-decanoyl-ACP -> NADP + 13-methyl-3-hydroxy-tetra-decanoyl-ACP in the cytosol. 13-methyl-3-oxo-tetra-decanoyl-ACP:NADP+ oxidoreductase (EC 1.1.1.0), no gene assigned.
- 13-methyl-3-hydroxy-tetra-decanoyl-ACP -> H2O + 13-methyl-trans-tetra-dec-2-enoyl-ACP in the cytosol. 13-methyl-3-hydroxy-tetra-decanoyl-ACP hydro-lyase (EC 4.2.1.0), no gene assigned.
- NADH + H+ + 13-methyl-trans-tetra-dec-2-enoyl-ACP -> NAD + 13-methyl-tetra-decanoyl-ACP in the cytosol. 13-methyl-trans-tetra-dec-2-enoyl-ACP:NAD+ oxidoreductase (A-specific) (EC 1.3.1.0), encoded by 1946730_._3_._peg_._744.
- Malonyl-acyl-carrierprotein- + 13-methyl-tetra-decanoyl-ACP -> CO2 + ACP + 15-methyl-3-oxo-hexa-decanoyl-ACP in the cytosol. 13-methyl-tetra-decanoyl-ACP:malonyl-[acyl-carrier-protein] C-acyltransferase (decarboxylating) (EC 2.3.1.0), encoded by 1946730_._3_._peg_._734 and 1946730_._3_._peg_._738.
- NADPH + H+ + 15-methyl-3-oxo-hexa-decanoyl-ACP -> NADP + 15-methyl-3-hydroxy-hexa-decanoyl-ACP in the cytosol. 15-methyl-3-oxo-hexa-decanoyl-ACP:NADP+ oxidoreductase (EC 1.1.1.0), no gene assigned.
- 15-methyl-3-hydroxy-hexa-decanoyl-ACP -> H2O + 15-methyl-trans-hexa-dec-2-enoyl-ACP in the cytosol. 15-methyl-3-hydroxy-hexa-decanoyl-ACP hydro-lyase (EC 4.2.1.0), no gene assigned.
- NADH + H+ + 15-methyl-trans-hexa-dec-2-enoyl-ACP -> NAD + 15-methyl-hexa-decanoyl-ACP in the cytosol. 15-methyl-trans-hexa-dec-2-enoyl-ACP:NAD+ oxidoreductase (A-specific) (EC 1.3.1.0), encoded by 1946730_._3_._peg_._744.
- NADPH + H+ + 4-methyl-3-oxo-hexanoyl-ACP -> NADP + 4-methyl-3-hydroxy-hexanoyl-ACP in the cytosol. 4-methyl-3-oxo-hexanoyl-ACP:NADP+ oxidoreductase (EC 1.1.1.0), no gene assigned.
- 4-methyl-3-hydroxy-hexanoyl-ACP -> H2O + 4-methyl-trans-hex-2-enoyl-ACP in the cytosol. 4-methyl-3-hydroxy-hexanoyl-ACP hydro-lyase (EC 4.2.1.0), no gene assigned.
- NADH + H+ + 4-methyl-trans-hex-2-enoyl-ACP -> NAD + 4-methyl-hexanoyl-ACP in the cytosol. 4-methyl-trans-hex-2-enoyl-ACP:NAD+ oxidoreductase (A-specific) (EC 1.3.1.0), encoded by 1946730_._3_._peg_._744.
- Malonyl-acyl-carrierprotein- + 4-methyl-hexanoyl-ACP -> CO2 + ACP + 6-methyl-3-oxo-octanoyl-ACP in the cytosol. 4-methyl-hexanoyl-ACP:malonyl-[acyl-carrier-protein] C-acyltransferase (decarboxylating) (EC 2.3.1.0), encoded by 1946730_._3_._peg_._734 and 1946730_._3_._peg_._738.
- NADPH + H+ + 6-methyl-3-oxo-octanoyl-ACP -> NADP + 6-methyl-3-hydroxy-octanoyl-ACP in the cytosol. 6-methyl-3-oxo-octanoyl-ACP:NADP+ oxidoreductase (EC 1.1.1.0), no gene assigned.
- 6-methyl-3-hydroxy-octanoyl-ACP -> H2O + 6-methyl-trans-oct-2-enoyl-ACP in the cytosol. 6-methyl-3-hydroxy-octanoyl-ACP hydro-lyase (EC 4.2.1.0), no gene assigned.
- NADH + H+ + 6-methyl-trans-oct-2-enoyl-ACP -> NAD + 6-methyl-octanoyl-ACP in the cytosol. 6-methyl-trans-oct-2-enoyl-ACP:NAD+ oxidoreductase (A-specific) (EC 1.3.1.0), encoded by 1946730_._3_._peg_._744.
- Malonyl-acyl-carrierprotein- + 6-methyl-octanoyl-ACP -> CO2 + ACP + 8-methyl-3-oxo-decanoyl-ACP in the cytosol. 6-methyl-octanoyl-ACP:malonyl-[acyl-carrier-protein] C-acyltransferase (decarboxylating) (EC 2.3.1.0), encoded by 1946730_._3_._peg_._734 and 1946730_._3_._peg_._738.
- NADPH + H+ + 8-methyl-3-oxo-decanoyl-ACP -> NADP + 8-methyl-3-hydroxy-decanoyl-ACP in the cytosol. 8-methyl-3-oxo-decanoyl-ACP:NADP+ oxidoreductase (EC 1.1.1.0), no gene assigned.
- 8-methyl-3-hydroxy-decanoyl-ACP -> H2O + 8-methyl-trans-dec-2-enoyl-ACP in the cytosol. 8-methyl-3-hydroxy-decanoyl-ACP hydro-lyase (EC 4.2.1.0), no gene assigned.
- NADH + H+ + 8-methyl-trans-dec-2-enoyl-ACP -> NAD + 8-methyl-decanoyl-ACP in the cytosol. 8-methyl-trans-dec-2-enoyl-ACP:NAD+ oxidoreductase (A-specific) (EC 1.3.1.0), encoded by 1946730_._3_._peg_._744.
- Malonyl-acyl-carrierprotein- + 8-methyl-decanoyl-ACP -> CO2 + ACP + 10-methyl-3-oxo-dodecanoyl-ACP in the cytosol. 8-methyl-decanoyl-ACP:malonyl-[acyl-carrier-protein] C-acyltransferase (decarboxylating) (EC 2.3.1.0), encoded by 1946730_._3_._peg_._734 and 1946730_._3_._peg_._738.
- NADPH + H+ + 10-methyl-3-oxo-dodecanoyl-ACP -> NADP + 10-methyl-3-hydroxy-dodecanoyl-ACP in the cytosol. 10-methyl-3-oxo-dodecanoyl-ACP:NADP+ oxidoreductase (EC 1.1.1.0), no gene assigned.
- 10-methyl-3-hydroxy-dodecanoyl-ACP -> H2O + 10-methyl-trans-dodec-2-enoyl-ACP in the cytosol. 10-methyl-3-hydroxy-dodecanoyl-ACP hydro-lyase (EC 4.2.1.0), no gene assigned.
- NADH + H+ + 10-methyl-trans-dodec-2-enoyl-ACP -> NAD + 10-methyl-dodecanoyl-ACP in the cytosol. 10-methyl-trans-dodec-2-enoyl-ACP:NAD+ oxidoreductase (A-specific) (EC 1.3.1.0), encoded by 1946730_._3_._peg_._744.
- Malonyl-acyl-carrierprotein- + 10-methyl-dodecanoyl-ACP -> CO2 + ACP + 12-methyl-3-oxo-tetra-decanoyl-ACP in the cytosol. 10-methyl-dodecanoyl-ACP:malonyl-[acyl-carrier-protein] C-acyltransferase (decarboxylating) (EC 2.3.1.0), encoded by 1946730_._3_._peg_._734 and 1946730_._3_._peg_._738.
- NADPH + H+ + 12-methyl-3-oxo-tetra-decanoyl-ACP -> NADP + 12-methyl-3-hydroxy-tetra-decanoyl-ACP in the cytosol. 12-methyl-3-oxo-tetra-decanoyl-ACP:NADP+ oxidoreductase (EC 1.1.1.0), no gene assigned.
- 12-methyl-3-hydroxy-tetra-decanoyl-ACP -> H2O + 12-methyl-trans-tetra-dec-2-enoyl-ACP in the cytosol. 12-methyl-3-hydroxy-tetra-decanoyl-ACP hydro-lyase (EC 4.2.1.0), no gene assigned.
- NADH + H+ + 12-methyl-trans-tetra-dec-2-enoyl-ACP -> NAD + 12-methyl-tetra-decanoyl-ACP in the cytosol. 12-methyl-trans-tetra-dec-2-enoyl-ACP:NAD+ oxidoreductase (A-specific) (EC 1.3.1.0), encoded by 1946730_._3_._peg_._744.
- Malonyl-acyl-carrierprotein- + 12-methyl-tetra-decanoyl-ACP -> CO2 + ACP + 14-methyl-3-oxo-hexa-decanoyl-ACP in the cytosol. 12-methyl-tetra-decanoyl-ACP:malonyl-[acyl-carrier-protein] C-acyltransferase (decarboxylating) (EC 2.3.1.0), encoded by 1946730_._3_._peg_._734 and 1946730_._3_._peg_._738.
- NADPH + H+ + 14-methyl-3-oxo-hexa-decanoyl-ACP -> NADP + 14-methyl-3-hydroxy-hexa-decanoyl-ACP in the cytosol. 14-methyl-3-oxo-hexa-decanoyl-ACP:NADP+ oxidoreductase (EC 1.1.1.0), no gene assigned.
- 14-methyl-3-hydroxy-hexa-decanoyl-ACP -> H2O + 14-methyl-trans-hexa-dec-2-enoyl-ACP in the cytosol. 14-methyl-3-hydroxy-hexa-decanoyl-ACP hydro-lyase (EC 4.2.1.0), no gene assigned.
- NADH + H+ + 14-methyl-trans-hexa-dec-2-enoyl-ACP -> NAD + 14-methyl-hexa-decanoyl-ACP in the cytosol. 14-methyl-trans-hexa-dec-2-enoyl-ACP:NAD+ oxidoreductase (A-specific) (EC 1.3.1.0), encoded by 1946730_._3_._peg_._744.
- -> DNA replication in the cytosol. DNA replication, encoded by (1946730_._3_._peg_._565 or 1946730_._3_._peg_._998) and (1946730_._3_._peg_._574 or 1946730_._3_._peg_._635) and 1946730_._3_._peg_._1019 and 1946730_._3_._peg_._1120 and 1946730_._3_._peg_._1161 and 1946730_._3_._peg_._268 and 1946730_._3_._peg_._269 and 1946730_._3_._peg_._441 and 1946730_._3_._peg_._446 and 1946730_._3_._peg_._533 and 1946730_._3_._peg_._966 and 1946730_._3_._peg_._967 and 1946730_._3_._peg_._972 and 1946730_._3_._peg_._984 and 1946730_._3_._peg_._991 and 1946730_._3_._peg_._992.
- H2O + gly-asp-L <-> Glycine + L-Aspartate in the cytosol. aminopeptidase (EC 3.4.13.18), encoded by 1946730_._3_._peg_._192 or 1946730_._3_._peg_._903.
- H2O + Gly-Phe <-> Glycine + L-Phenylalanine in the cytosol. Gly-Phe aminopeptidase (EC 3.4.11.2), encoded by 1946730_._3_._peg_._192 or 1946730_._3_._peg_._903.
- H2O + L-alanylglycine <-> Glycine + L-Alanine in the cytosol. aminopeptidase (EC 3.4.13.18), encoded by 1946730_._3_._peg_._192 or 1946730_._3_._peg_._903.
- H2O + Gly-Tyr <-> Glycine + L-Tyrosine in the cytosol. Gly-Try aminopeptidase (EC 3.4.11.2), encoded by 1946730_._3_._peg_._192 or 1946730_._3_._peg_._903.
- H2O + Gly-Gln <-> Glycine + L-Glutamine in the cytosol. aminopeptidase (EC 3.4.13.18), encoded by 1946730_._3_._peg_._192 or 1946730_._3_._peg_._903.
- H2O + Gly-Cys <-> Glycine + L-Cysteine in the cytosol. Gly-Cys aminopeptidase (EC 3.4.11.2), encoded by 1946730_._3_._peg_._192 or 1946730_._3_._peg_._903.
- H2O + gly-glu-L <-> L-Glutamate + Glycine in the cytosol. methionyl aminopeptidase, encoded by 1946730_._3_._peg_._192 or 1946730_._3_._peg_._903.
- ATP + L-Glutamate + 10-Formyltetrahydrofolate -> ADP + Phosphate + H+ + 10-Formyl-THF-L-glutamate in the cytosol. 10-Formyltetrahydrofolate:L-glutamate ligase (ADP-forming) (EC 6.3.2.12, 6.3.2.17), encoded by 1946730_._3_._peg_._1064 and 1946730_._3_._peg_._1064.
- H2O + ala-L-glu-L <-> L-Glutamate + L-Alanine in the cytosol. methionyl aminopeptidase, encoded by 1946730_._3_._peg_._192 or 1946730_._3_._peg_._903.
- ATP + L-Glutamate + H+ <-> ADP + L-Glutamyl 1-phosphate in the cytosol. ATP:L-glutamate 1-phosphotransferase (EC 2.7.2.13), encoded by 1946730_._3_._peg_._34.
- H2O + ala-L-Thr-L <-> L-Alanine + L-Threonine in the cytosol. methionyl aminopeptidase, encoded by 1946730_._3_._peg_._192 or 1946730_._3_._peg_._903.
- H2O + Ala-Gln <-> L-Alanine + L-Glutamine in the cytosol. aminopeptidase (EC 3.4.13.18), encoded by 1946730_._3_._peg_._192 or 1946730_._3_._peg_._903.
- H2O + ala-L-asp-L <-> L-Alanine + L-Aspartate in the cytosol. aminopeptidase (EC 3.4.13.18), encoded by 1946730_._3_._peg_._192 or 1946730_._3_._peg_._903.
- H2O + Ala-His <-> L-Alanine + L-Histidine in the cytosol. aminopeptidase (EC 3.4.13.18), encoded by 1946730_._3_._peg_._192 or 1946730_._3_._peg_._903.
- H2O + H+ + met-L-ala-L <-> L-Alanine + L-Methionine in the cytosol. methionyl aminopeptidase, encoded by 1946730_._3_._peg_._192 or 1946730_._3_._peg_._903.
- H2O + Gly-Met <-> Glycine + L-Methionine in the cytosol. aminopeptidase (EC 3.4.13.18), encoded by 1946730_._3_._peg_._192 or 1946730_._3_._peg_._903.
- H2O + Gly-Leu <-> Glycine + L-Leucine in the cytosol. Gly-Leu aminopeptidase (EC 3.4.11.2), encoded by 1946730_._3_._peg_._192 or 1946730_._3_._peg_._903.